Butanoate metabolism in Shewanella baltica (strain OS185)
Subsystem of Path2Models BMID000000141705, a genome-scale metabolic model of Shewanella baltica (strain OS185). It holds 25 reactions and 47 genes.
The model assigns no subsystems; reactions are grouped by the KEGG pathway of their KEGG reaction, so a group may be only a fragment of its pathway. Arrows are two-way because the pipeline did not curate directions.

1. succinyl-CoA:acetoacetate CoA-transferase, EC 2.8.3.5
   acetoacetate + succinyl-CoA(5-) <-> acetoacetyl-CoA(4-) + succinate(2-)  (intracellular)
   Genes: Shew185_2851 or Shew185_2852

2. (S)-3-Hydroxybutanoyl-CoA:NAD+ oxidoreductase, EC 1.1.1.157, 1.1.1.211, 1.1.1.35
   H(+) + NADH(2-) + acetoacetyl-CoA(4-) <-> (S)-3-hydroxybutanoyl-CoA(4-) + NAD(+)  (intracellular)
   Genes: Shew185_0016 or Shew185_2780

3. (S)-3-Hydroxybutanoyl-CoA hydro-lyase, EC 4.2.1.-, 4.2.1.116, 4.2.1.17, 4.2.1.55
   H2O + crotonoyl-CoA(4-) <-> (S)-3-hydroxybutanoyl-CoA(4-)  (intracellular)
   Genes: Shew185_0016 or Shew185_2780 or MetaCyc_GJ99_801_MONOMER or MetaCyc_GJ99_1528_MONOMER or MetaCyc_GJ99_1529_MONOMER or MetaCyc_GJ99_2945_MONOMER or MetaCyc_GJ99_3916_MONOMER

4. (S)-3-Hydroxybutanoyl-CoA 3-epimerase, EC 5.1.2.3
   (R)-3-hydroxybutanoyl-CoA(4-) <-> (S)-3-hydroxybutanoyl-CoA(4-)  (intracellular)
   Genes: Shew185_0016 or Shew185_2780

5. (S)-3-Hydroxybutanoyl-CoA:NADP+ oxidoreductase, EC 1.1.1.157, 1.1.1.35
   H(+) + acetoacetyl-CoA(4-) + NADPH <-> (S)-3-hydroxybutanoyl-CoA(4-) + NADP(+)  (intracellular)
   Genes: Shew185_0016 or Shew185_2780

6. Succinate-semialdehyde:NADP+ oxidoreductase, EC 1.2.1.16, 1.2.1.79
   2 H(+) + succinate(2-) + NADPH <-> 4-oxobutanoate + H2O + NADP(+)  (intracellular)
   Genes: Shew185_0984 or Shew185_1171 or MetaCyc_GJ99_1205_MONOMER

7. R03545, EC 1.1.1.-
   H(+) + butanal + NADPH <-> butan-1-ol + NADP(+)  (intracellular)

8. R03544, EC 1.1.1.-
   H(+) + NADH(2-) + butanal <-> butan-1-ol + NAD(+)  (intracellular)

9. Succinate-semialdehyde:NAD+ oxidoreductase, EC 1.2.1.16, 1.2.1.24
   2 H(+) + NADH(2-) + succinate(2-) <-> 4-oxobutanoate + H2O + NAD(+)  (intracellular)
   Genes: Shew185_0984 or Shew185_1171

10. butanal:NAD+ oxidoreductase (CoA-acylating), EC 1.2.1.10, 1.2.1.57
   H(+) + NADH(2-) + butanoyl-CoA <-> butanal + CoA + NAD(+)  (intracellular)
   Genes: Shew185_1948

11. butanal:NADP+ oxidoreductase (CoA-acylating), EC 1.2.1.10, 1.2.1.57
   H(+) + butanoyl-CoA + NADPH <-> butanal + CoA + NADP(+)  (intracellular)
   Genes: MetaCyc_GJ99_1995_MONOMER

12. Butanoyl-CoA:(acceptor) 2,3-oxidoreductase, EC 1.3.1.44, 1.3.8.1, 1.3.99.2
   H(+) + NADH(2-) + crotonoyl-CoA(4-) <-> butanoyl-CoA + NAD(+)  (intracellular)
   Genes: Shew185_2019

13. Butanoyl-CoA:oxygen 2-oxidoreductase, EC 1.3.3.6, 1.3.8.1, 1.3.8.7, 1.3.99.-, 1.3.99.2, 1.3.99.3
   H(+) + crotonoyl-CoA(4-) + FADH2 <-> H(+) + butanoyl-CoA + FAD  (intracellular)
   Genes: Shew185_2019

14. 4-aminobutanoate:2-oxoglutarate aminotransferase, EC 2.6.1.19
   4-oxobutanoate + L-glutamate <-> 4-aminobutanoate + 2-oxoglutarate  (intracellular)
   Genes: Shew185_1172 or MetaCyc_GJ99_1206_MONOMER

15. L-glutamate 1-carboxy-lyase (4-aminobutanoate-forming), EC 4.1.1.15, 4.1.1.19
   H(+) + L-glutamate <-> CO(2) + 4-aminobutanoate  (intracellular)
   Genes: Shew185_1569

16. 4-aminobutyrate transaminase (pyruvate dependent), EC 2.6.1.-, 2.6.1.96
   4-oxobutanoate + L-alanine zwitterion <-> 4-aminobutanoate + pyruvate  (intracellular)
   Genes: Shew185_1172

17. pyruvate:pyruvate acetaldehydetransferase (decarboxylating), EC 2.2.1.6, 4.1.3.18
   H(+) + 2 pyruvate <-> CO(2) + 2-acetyllactate  (intracellular)
   Genes: Shew185_2374 or Shew185_2375 or Shew185_4008 or Shew185_4009 or MetaCyc_GJ99_2437_MONOMER or MetaCyc_GJ99_2438_MONOMER or MetaCyc_GJ99_4140_MONOMER or MetaCyc_GJ99_4141_MONOMER

18. pyruvate:ferredoxin 2-oxidoreductase (CoA-acetylating), EC 1.2.7.-, 1.2.7.1
   H(+) + CO(2) + reduced ferredoxin + acetyl-CoA(4-) <-> CoA + oxidized ferredoxin + pyruvate  (intracellular)
   Genes: Shew185_2690 or Shew185_3932 or Shew185_3933 or Shew185_3934

19. Acetyl-CoA:formate C-acetyltransferase, EC 1.97.1.4, 2.3.1.54
   CoA + pyruvate <-> acetyl-CoA(4-) + formate  (intracellular)
   Genes: Shew185_2690 or Shew185_3932 or Shew185_3933 or Shew185_3934 or MetaCyc_GJ99_2771_MONOMER

20. Acetyl-CoA:acetyl-CoA C-acetyltransferase, EC 2.3.1.16, 2.3.1.9
   CoA + acetoacetyl-CoA(4-) <-> 2 acetyl-CoA(4-)  (intracellular)
   Genes: Shew185_1489

21. (S)-3-hydroxy-3-methylglutaryl-CoA acetoacetate-lyase (acetyl-CoA-forming), EC 4.1.3.4
   acetoacetate + acetyl-CoA(4-) <-> (3S)-3-hydroxy-3-methylglutaryl-CoA(5-)  (intracellular)
   Genes: Shew185_2850

22. Glutaconyl-1-CoA carboxy-lyase, EC 1.3.8.6, 4.1.1.70
   H(+) + trans-glutaconyl-CoA <-> CO(2) + crotonoyl-CoA(4-)  (intracellular)
   Genes: MetaCyc_GJ99_1127_MONOMER

23. (3R)-3-Hydroxybutanoyl-CoA hydro-lyase, EC 1.1.1.36, 4.2.1.55
   H2O + crotonoyl-CoA(4-) <-> (R)-3-hydroxybutanoyl-CoA(4-)  (intracellular)

24. Succinate:ubiquinone oxidoreductase, EC 1.3.5.1
   succinate(2-) + Ubiquinone <-> Ubiquinol + fumarate(2-)  (intracellular)
   Genes: Shew185_0614 or Shew185_0615 or Shew185_0616 or Shew185_2509 or Shew185_2510 or Shew185_2511 or Shew185_2512 or Shew185_3505 or Shew185_3959 or Shew185_3960 or Shew185_3961 or Shew185_3962 or Shew185_4193

25. Maleate cis-trans-isomerase, EC 5.2.1.1
   fumarate(2-) <-> maleate(2-)  (intracellular)

Genes: Shew185_2019, Shew185_0016, Shew185_2780, MetaCyc_GJ99_801_MONOMER, MetaCyc_GJ99_1528_MONOMER, MetaCyc_GJ99_1529_MONOMER, MetaCyc_GJ99_2945_MONOMER, MetaCyc_GJ99_3916_MONOMER, Shew185_1489, Shew185_2850, Shew185_2851, Shew185_2852, Shew185_0984, Shew185_1171, MetaCyc_GJ99_1205_MONOMER, Shew185_1172, MetaCyc_GJ99_1206_MONOMER, Shew185_1569, Shew185_2374, Shew185_2375, Shew185_4008, Shew185_4009, MetaCyc_GJ99_2437_MONOMER, MetaCyc_GJ99_2438_MONOMER, MetaCyc_GJ99_4140_MONOMER, MetaCyc_GJ99_4141_MONOMER, Shew185_2690, Shew185_3932, Shew185_3933, Shew185_3934, MetaCyc_GJ99_2771_MONOMER, Shew185_1948, Shew185_0614, Shew185_0615, Shew185_0616, Shew185_2509, Shew185_2510, Shew185_2511, Shew185_2512, Shew185_3505, Shew185_3959, Shew185_3960, Shew185_3961, Shew185_3962, Shew185_4193, MetaCyc_GJ99_1995_MONOMER, MetaCyc_GJ99_1127_MONOMER